One subsystem of Gut microbiome atlas model msp_0882c, a genome-scale metabolic model of Candidatus Gastranaerophilus phascolarctosicola (metagenomic species pangenome msp_0882c): 3 reactions.
The model file names no subsystems; reactions are grouped by the subsystem or pathway that their identifiers have in BiGG, VMH, KEGG or MetaCyc, so a group may be only a fragment of its pathway.

reaction | equation | compartment | EC | gene rule | PMID
L-Glutamate racemase | L-Glutamate <=> D-Glutamate | cytosol | 5.1.1.3 | - | -
UDP-N-acetylmuramoyl-L-alanine:D-glutamate ligase(ADP-forming) | ATP + D-Glutamate + UDP-N-acetylmuramoyl-L-alanine => ADP + Phosphate + H+ + UDP-N-acetylmuramoyl-L-alanyl-D-glutamate | cytosol | 6.3.2.9 | - | -
UDP-N-acetylmuramate:L-alanine ligase (ADP-forming) | ATP + L-Alanine + UDP-MurNAc => ADP + Phosphate + H+ + UDP-N-acetylmuramoyl-L-alanine | cytosol | 6.3.2.8 | - | -

Subsystem: D-Glutamine and D-glutamate metabolism